NAD metabolism in Salmonella enterica subsp enterica serovar Enteritidis str 653049 13 19
Subsystem of AGORA2 Salmonella enterica subsp enterica serovar Enteritidis str 653049 13 19, a genome-scale metabolic model of Salmonella enterica subsp enterica serovar Enteritidis str 653049 13 19, version 2.01. It holds 19 reactions and 30 genes.

1. L-aspartate oxidase, EC 1.4.3.16
   L-aspartate + H2O + O2 → Hydrogen peroxide + Ammonium + Oxaloacetate  (cytosol)
   Genes: WP_000989184.1 or SEEE1319_RS39475

2. L-aspartate oxidase, EC 1.4.3.16
   L-aspartate + Fumarate → H+ + Iminoaspartate + Succinate  (cytosol)

3. quinolinate synthase, EC 4.1.99.-
   Dihydroxyacetone phosphate + Iminoaspartate → 2 H2O + phosphate + quinolinate(2-)  (cytosol)
   Genes: 984229.3.2020.peg

4. Nicotinate-Nucleotide Diphosphorylase (Carboxylating), EC 2.4.2.19
   2 H+ + 5-Phospho-alpha-D-ribose 1-diphosphate + quinolinate(2-) → CO2 + Nicotinate D-ribonucleotide + Diphosphate  (cytosol)
   Genes: 984229.3.1845.peg

5. Nicotinate-Nucleotide Adenylyltransferase, EC 2.7.7.1, 2.7.7.18
   ATP + H+ + Nicotinate D-ribonucleotide → Deamino-NAD+ + Diphosphate  (cytosol)
   Genes: 984229.3.3862.peg

6. NAD synthase (nh3), EC 6.3.1.5, 6.3.5.1
   ATP + Deamino-NAD+ + Ammonium → AMP + H+ + NAD+ + Diphosphate  (cytosol)
   Genes: 984229.3.999.peg

7. NAD Synthase (Glutamine-Hydrolysing), EC 6.3.5.1
   ATP + Deamino-NAD+ + L-glutamine + H2O → AMP + L-glutamate + H+ + NAD+ + Diphosphate  (cytosol)
   Genes: WP_000970028.1

8. Nicotinate-nucleotide dimethylbenzimidazole phosphoribosyltransferase, EC 2.4.2.21
   5,6-Dimethylbenzimidazole + Nicotinate D-ribonucleotide → N1-(5-Phospho-alpha-D-ribosyl)-5,6-dimethylbenzimidazole + H+ + Nicotinate  (cytosol)
   Genes: SEEE1319_RS38365 or WP_001193983.1

9. NAPRTase, EC 2.4.2.11
   H+ + Nicotinate + 5-Phospho-alpha-D-ribose 1-diphosphate → Nicotinate D-ribonucleotide + Diphosphate  (cytosol)
   Genes: WP_000191404.1 or SEEE1319_RS32040

10. Nicotinate D-Ribonucleotide Phosphohydrolase, EC 3.1.3.-, 3.1.3.5
   H2O + Nicotinate D-ribonucleotide → Nicotinate D-ribonucleoside + phosphate  (cytosol)
   Genes: SEEE1319_RS26990 or SEEE1319_RS30590 or SEEE1319_RS43675 or SEEE1319_RS47395

11. nucleotide phosphatase, EC 2.4.2.1
   H+ + Nicotinate + alpha-D-Ribose 1-phosphate ⇌ Nicotinate D-ribonucleoside + phosphate  (cytosol)
   Genes: SEEE1319_RS43385 or (WP_001119748.1 or WP_000224865.1)

12. L-aspartate oxidase, EC 1.4.3.16
   L-aspartate + O2 → Hydrogen peroxide + H+ + Iminoaspartate  (cytosol)
   Genes: 984229.3.3244.peg

13. NAD Kinase, EC 2.7.1.23
   ATP + NAD+ → ADP + H+ + NADP+  (cytosol)
   Genes: SEEE1319_RS40580

14. NAD kinase (dTTP), EC 2.7.1.23
   dTTP + NAD+ → dTDP + H+ + NADP+  (cytosol)
   Genes: SEEE1319_RS40580

15. nicotinamide-nucleotide adenylyltransferase, EC 2.7.7.1, 2.7.7.18
   ATP + H+ + NMN → NAD+ + Diphosphate  (cytosol)
   Genes: SEEE1319_RS43415 or SEEE1319_RS42285

16. NMN phosphatase, EC 3.1.3.2
   ADP + H+ + NMN → ATP + N-Ribosylnicotinamide  (cytosol)
   Genes: SEEE1319_RS43415 or SEEE1319_RS43735

17. Purine-Nucleoside Phosphorylase, EC 2.4.2.-, 2.4.2.1
   phosphate + N-Ribosylnicotinamide ⇌ H+ + Nicotinamide + alpha-D-Ribose 1-phosphate  (cytosol)
   Genes: SEEE1319_RS43385 or (WP_001119748.1 or WP_000224865.1)

18. nicotinamidase, EC 3.5.1.19
   H2O + Nicotinamide → Nicotinate + Ammonium  (cytosol)
   Genes: WP_000106464.1 or SEEE1319_RS29340

19. NAD(P) transhydrogenase (B-specific), EC 1.6.1.1
   NAD+ + NADPH ⇌ NADH + NADP+  (cytosol)
   Genes: (SEEE1319_RS27105 or WP_001120789.1) or SEEE1319_RS26235 or (WP_000014056.1 or SEEE1319_RS26230)

Genes: WP_000989184.1, SEEE1319_RS39475, 984229.3.3244.peg, SEEE1319_RS40580, 984229.3.999.peg, WP_000970028.1, WP_000191404.1, SEEE1319_RS32040, SEEE1319_RS43415, SEEE1319_RS42285, SEEE1319_RS43735, WP_000106464.1, SEEE1319_RS29340, 984229.3.3862.peg, SEEE1319_RS38365, WP_001193983.1, 984229.3.1845.peg, SEEE1319_RS43385, WP_001119748.1, WP_000224865.1, SEEE1319_RS26990, SEEE1319_RS30590, SEEE1319_RS43675, SEEE1319_RS47395, 984229.3.2020.peg, SEEE1319_RS27105, WP_001120789.1, SEEE1319_RS26235, WP_000014056.1, SEEE1319_RS26230